S-adenosyl-L-methionine cycle II in an organism or community that the file does not name
Subsystem of bin_219 (David-Lee86/min-com-choc), a genome-scale metabolic model of an organism or community that the file does not name. It holds 3 reactions and 1 gene.

reaction | equation | compartment | EC | gene rule | PMID
S-Adenosyl-L-homocysteine hydrolase | S-adenosyl-L-homocysteine + H2O -> L-homocysteine + adenosine | cytosol | - | bin_219_contig25_12511_13827_+ | -
5-methyltetrahydropteroyltri-L-glutamate:L-homocysteine S-methyltransferase | 5-methyltetrahydropteroyl tri-L-glutamate + L-homocysteine -> tetrahydropteroyl tri-L-glutamate + L-methionine | cytosol | - | - | -
ATP:L-methione S-adenosyltransferase | ATP + L-methionine + H2O -> S-adenosyl-L-methionine + phosphate + diphosphate | cytosol | - | - | -